1950565.0 (lanl/friendlyNets): Glyoxylate and dicarboxylate metabolism
Organism: Bacteroidales bacterium UBA4318
6 reactions and 6 genes.
The model file names no subsystems; reactions are grouped by the subsystem or pathway that their identifiers have in BiGG, VMH, KEGG or MetaCyc, so a group may be only a fragment of its pathway.

1. (3R)-3-Hydroxybutanoyl-CoA hydro-lyase, EC 4.2.1.55
   (R)-3-Hydroxybutanoyl-CoA <-> Crotonyl-CoA + H2O  (cytosol)
   Genes: MDA3821768.1

2. hydroxypyruvate aldose-ketose-isomerase, EC 5.3.1.22
   Hydroxypyruvate <-> Tartronate semialdehyde  (cytosol)
   Genes: MDA3821048.1

3. hydrogen-peroxide:hydrogen-peroxide oxidoreductase, EC 1.11.1.21, 1.11.1.6
   2 H2O + O2 -> 2 H2O2  (cytosol)
   Genes: MDA3822218.1

4. 4-hydroxy-2-oxoglutarate glyoxylate-lyase (pyruvate-forming), EC 4.1.3.16, 4.1.3.42
   4-Hydroxy-2-oxoglutarate <-> Pyruvate + Glyoxalate  (cytosol)
   Genes: MDA3822013.1 and MDA3822013.1

5. Formate:NAD+ oxidoreductase, EC 1.17.1.9, 1.2.1.2
   NAD + Formate -> NADH + CO2  (cytosol)
   Genes: MDA3821854.1

6. 2-Phosphoglycolate phosphohydrolase, EC 3.1.3.18
   2-Phosphoglycolate + H2O -> Glycolate + Phosphate  (cytosol)
   Genes: MDA3822177.1

Genes: MDA3821768.1, MDA3821048.1, MDA3822218.1, MDA3822013.1, MDA3821854.1, MDA3822177.1